A KEGG organism pathway
Organism: Clostridium acetobutylicum ATCC 824 (Prokaryotes > Bacteria > Clostridia > Clostridium)
Projected from a reference pathway through KEGG orthologs, so not all of it need apply to this organism.

Reactions:
  2,4-Diamino-6-nitrotoluene <=> 2,4-Diamino-6-hydroxylaminotoluene (R08034, EC 1.12.99.6, 1.2.7.4). Catalysed by anaerobic carbon-monoxide dehydrogenase catalytic subunit: CA_C0116, CA_C2498; hydrogenase large subunit: mbhl (CA_P0142); hydrogenase small subunit: mbhs (CA_P0141).

This pathway is Nitrotoluene degradation - Clostridium acetobutylicum ATCC 824.
KEGG pathway cac00633
Class: Metabolism > Xenobiotics biodegradation and metabolism
